MetaCyc:3,8-divinyl-chlorophyllide a biosynthesis I (aerobic, light-dependent) in Arabidopsis thaliana
Subsystem of Model Exported from COBRA Toolbox (emilpaulitz/PCM), a genome-scale metabolic model of Arabidopsis thaliana. It holds 3 reactions and 1 gene.

1. uroporphyrinogen III decarboxylase d0, EC 4.1.1.37
   4 H+, proton + Uroporphyrinogen_III => 4 CO2, carbon dioxide + Coproporphyrinogen_III  (chloroplast)

2. coproporphyrinogen III oxidase d0, EC 1.3.3.3
   O2, oxygen + 2 H+, proton + Coproporphyrinogen_III => 2 H2O, water + 2 CO2, carbon dioxide + Protoporphyrinogen_IX  (chloroplast)
   Genes: KI387_001950

3. protoporphyrinogen-IX:oxygen oxidoreductase, EC 1.3.3.4
   3 O2, oxygen + Protoporphyrinogen_IX => 3 Hydrogen peroxide + Protoporphyrin  (chloroplast)